Caprolactam degradation in Dickeya dadantii (strain Ech703)
Subsystem of Path2Models BMID000000141100, a genome-scale metabolic model of Dickeya dadantii (strain Ech703). It holds 2 reactions and 2 genes.
The model assigns no subsystems; reactions are grouped by the KEGG pathway of their KEGG reaction, so a group may be only a fragment of its pathway. Arrows are two-way because the pipeline did not curate directions.

reaction | equation | compartment | EC | gene rule | PMID
MNXR60328_i: (S)-3-hydroxyacyl-CoA:NAD+ oxidoreductase | H(+) + NADH(2-) + 3-oxoadipyl-CoA(5-) ⇌ 3-hydroxyadipyl-CoA + NAD(+) | intracellular | 1.1.1.157, 1.1.1.35 | Dd703_2597 or Dd703_3747 | -
MNXR60329_i: (3S)-3-hydroxyacyl-CoA hydro-lyase | H2O + 2,3-didehydroadipoyl-CoA ⇌ 3-hydroxyadipyl-CoA | intracellular | 4.2.1.17 | Dd703_2597 or Dd703_3747 | -

Genes: Dd703_2597, Dd703_3747